One subsystem of Path2Models BMID000000141712, a genome-scale metabolic model of Enterococcus faecium (strain Aus0004): 7 reactions and 7 genes.
The model assigns no subsystems; reactions are grouped by the KEGG pathway of their KEGG reaction, so a group may be only a fragment of its pathway. Arrows are two-way because the pipeline did not curate directions.

reaction | equation | compartment | EC | gene rule | PMID
ATP:D-glucose 6-phosphotransferase | H(+) + beta-D-glucose 6-phosphate(2-) + ADP ⇌ ATP + D-glucopyranose | intracellular | 2.7.1.1, 2.7.1.2 | EFAU004_01749 | -
1D-myo-Inositol 3-phosphate phosphohydrolase | H2O + 1D-myo-inositol 3-phosphate(2-) ⇌ myo-inositol + phosphate | intracellular | 3.1.3.25 | EFAU004_01089 | -
dTDP-6-deoxy-L-talose:NADP+ 4-oxidoreductase | H(+) + dTDP-4-dehydro-6-deoxy-L-mannose(2-) + NADPH ⇌ NADP(+) + dTDP-6-deoxy-beta-L-mannose | intracellular | 1.1.1.133, 1.1.1.134 | EFAU004_01391 | -
dTDP-4-dehydro-6-deoxy-D-glucose 3,5-epimerase | dTDP-4-dehydro-6-deoxy-L-mannose(2-) ⇌ dTDP-4-dehydro-6-deoxy-alpha-D-glucose | intracellular | 5.1.3.13 | EFAU004_01393 | -
dTDPglucose 4,6-hydro-lyase | H2O + dTDP-4-dehydro-6-deoxy-alpha-D-glucose ⇌ dTDP-alpha-D-glucose | intracellular | 4.2.1.46 | EFAU004_01392 | -
dTTP:alpha-D-glucose-1-phosphate thymidylyltransferase | H(+) + diphosphate(3-) + dTDP-alpha-D-glucose ⇌ H(+) + dTTP(3-) + alpha-D-glucose 1-phosphate(2-) | intracellular | 2.7.7.24, 2.7.7.33 | EFAU004_01394 | -
alpha-D-Glucose 1-phosphate 1,6-phosphomutase | beta-D-glucose 6-phosphate(2-) ⇌ alpha-D-glucose 1-phosphate(2-) | intracellular | 5.4.2.2, 5.4.2.5 | EFAU004_02002 | -

Genes: EFAU004_01749, EFAU004_01089, EFAU004_01391, EFAU004_01393, EFAU004_01392, EFAU004_01394, EFAU004_02002

Subsystem: Streptomycin biosynthesis